SRR9220042.asm1 (Gibbons-Lab/2021_microbiome_course_data): TCA cycle
Organism: an organism or community that the file does not name
4 reactions and 7 genes.
The model file names no subsystems; reactions are grouped by the subsystem or pathway that their identifiers have in BiGG, VMH, KEGG or MetaCyc, so a group may be only a fragment of its pathway.

reaction | equation | compartment | EC | gene rule | PMID
FRD5 | Fumarate + Menaquinol 6 → Menaquinone 6 + Succinate | cytosol | 1.3.99.1 | k141_45_46 | -
Pyruvate carboxylase | ATP + Bicarbonate + Pyruvate → ADP + H+ + Oxaloacetate + Phosphate | cytosol | 6.4.1.1 | k141_150_19 or k141_150_20 | -
Pyruvate dehydrogenase (dihydrolipoamide dehydrogenase) reversible | Dihydrolipoamide + NAD+ → H+ + Lipoamide + NADH | cytosol | 1.8.1.4 | k141_233_3 or k141_234_35 or k141_293_21 | -
Oxoglutarate dehydrogenase (lipoamide) | 2-Oxoglutarate + H+ + Lipoamide ⇌ CO2 + S Succinyldihydrolipoamide | cytosol | 1.2.4.2 | k141_311_8 | -